2702.154 (emmamglass/Gardnerella_Pangenome): One carbon pool by folate
Organism: Gardnerella vaginalis
14 reactions and 9 genes.
The model file names no subsystems; reactions are grouped by the subsystem or pathway that their identifiers have in BiGG, VMH, KEGG or MetaCyc, so a group may be only a fragment of its pathway.
The model names genes by KEGG entries, such as lpil:LIP_0154. These are probably homologs, not this organism's own genes.

reaction | equation | compartment | EC | gene rule | PMID
5-Formyltetrahydrofolate Cyclo-Ligase | ATP + 5-Formyltetrahydrofolate => ADP + Phosphate + 5-10-Methenyltetrahydrofolate | cytosol | 6.3.3.2 | lpil:LIP_0154 | -
Methenyltetrahydrofolate Cyclohydrolase | H+ + 10-Formyltetrahydrofolate <=> 5-10-Methenyltetrahydrofolate + H2O | cytosol | 3.5.4.9 | gvg:HMPREF0421_20985 | -
Methylenetetrahydrofolate Dehydrogenase (Nadp+) | NADPH + 5-10-Methenyltetrahydrofolate <=> NADP + 5-10-Methylenetetrahydrofolate | cytosol | 1.5.1.5 | gvg:HMPREF0421_20985 | -
5-Methyltetrahydrofolate:Nad+ Oxidoreductase | NADH + H+ + 5-10-Methylenetetrahydrofolate <=> NAD + 5-Methyltetrahydrofolate | cytosol | 1.5.1.20 | gvh:HMPREF9231_0818 | -
5,10-methylenetetrahydrofolate reductase (FADH)-(NADP) | NADPH + H+ + 5-10-Methylenetetrahydrofolate <=> NADP + 5-Methyltetrahydrofolate | cytosol | 1.5.1.20 | gvh:HMPREF9231_0818 | -
N2-Formyl-N1-(5-phospho-D-ribosyl)glycinamide formyltransferase | 2 H+ + Tetrahydrofolate + N-Formyl-GAR <=> H2O + 5-10-Methenyltetrahydrofolate + GAR | cytosol | 2.1.2.2 | gvh:HMPREF9231_0696 | -
5,6,7,8-Tetrahydrofolate:Nadp+ Oxidoreductase | Folate + 2 NADPH + 2 H+ <=> 2 NADP + Tetrahydrofolate | cytosol | 1.5.1.3 | gvg:HMPREF0421_20548 | -
5,6,7,8-tetrahydrofolate:NADP+ oxidoreductase | NADP + Tetrahydrofolate <=> NADPH + H+ + Dihydrofolate | cytosol | 1.5.1.3 | gvg:HMPREF0421_20548 | -
Dihydrofolate:NAD+ oxidoreductase | Dihydrofolate + NAD <=> NADH + H+ + Folate | cytosol | 1.5.1.3 | gvg:HMPREF0421_20548 | -
5,6,7,8-Tetrahydrofolate:NAD+ oxidoreductase | 2 NAD + Tetrahydrofolate <=> 2 NADH + 2 H+ + Folate | cytosol | 1.5.1.3 | gvg:HMPREF0421_20548 | -
Dihydrofolate:NADP+ oxidoreductase | NADP + Dihydrofolate <=> NADPH + H+ + Folate | cytosol | 1.5.1.3 | gvg:HMPREF0421_20548 | -
5,6,7,8-Tetrahydrofolate:NAD+ oxidoreductase | NADH + H+ + Dihydrofolate <=> NAD + Tetrahydrofolate | cytosol | 1.5.1.3 | gvg:HMPREF0421_20548 | -
10-Formyltetrahydrofolate:L-methionyl-tRNA N-formyltransferase | 10-Formyltetrahydrofolate + L-Methionyl-tRNA <=> N-Formylmethionyl-tRNA + H+ + Tetrahydrofolate | cytosol | 2.1.2.9 | gvh:HMPREF9231_0777 or thep:DYI95_004580 or tmr:Tmar_0918 | -
Formate--Tetrahydrofolate Ligase | ATP + Formate + Tetrahydrofolate <=> ADP + Phosphate + 10-Formyltetrahydrofolate | cytosol | 6.3.4.3 | gvg:HMPREF0421_20275 | -